# Cardiolipin Biosynthesis CL(12:0/13:0/13:0/14:0) (SMP0189455)

Organism: Homo sapiens
Category: Metabolite Pathway / Metabolic

## Summary
Cardiolipin (CL) is an important component of the inner mitochondrial membrane where it constitutes about 20% of the total lipid composition. It is essential for the optimal function of numerous enzymes that are involved in mitochondrial energy metabolism (Wikipedia). Cardiolipin biosynthesis occurs mainly in the mitochondria, but there also exists an alternative synthesis route for CDP-diacylglycerol that takes place in the endoplasmic reticulum. This second route may supplement this pathway. All membrane-localized enzymes are coloured dark green in the image. First, dihydroxyacetone phosphate (or glycerone phosphate) from glycolysis is used by the cytosolic enzyme glycerol-3-phosphate dehydrogenase [NAD(+)] to synthesize sn-glycerol 3-phosphate. Second, the mitochondrial outer membrane enzyme glycerol-3-phosphate acyltransferase esterifies an acyl-group to the sn-1 position of sn-glycerol 3-phosphate to form 1-acyl-sn-glycerol 3-phosphate (lysophosphatidic acid or LPA). Third, the enzyme 1-acyl-sn-glycerol-3-phosphate acyltransferase converts LPA into phosphatidic acid (PA or 1,2-diacyl-sn-glycerol 3-phosphate) by esterifying an acyl-group to the sn-2 position of the glycerol backbone. PA is then transferred to the inner mitochondrial membrane to continue cardiolipin synthesis. Fourth, magnesium-dependent phosphatidate cytidylyltransferase catalyzes the conversion of PA into CDP-diacylglycerol. Fifth, CDP-diacylglycerol--glycerol-3-phosphate 3-phosphatidyltransferase synthesizes phosphatidylglycerophosphate (PGP). Sixth, phosphatidylglycerophosphatase and protein-tyrosine phosphatase dephosphorylates PGP to form phosphatidylglycerol (PG). Last, cardiolipin synthase catalyzes the synthesis of cardiolipin by transferring a phosphatidyl group from a second CDP-diacylglycerol to PG. It requires a divalent metal cation cofactor.

## Proteins
Glycerol-3-phosphate dehydrogenase [NAD(+)], cytoplasmic (GPD1, P21695); 1-Acyl-sn-glycerol-3-phosphate acyltransferase epsilon (AGPAT5, Q9NUQ2); Phosphatidate cytidylyltransferase 2 (CDS2, O95674); CDP-diacylglycerol--glycerol-3-phosphate 3-phosphatidyltransferase, mitochondrial (PGS1, Q32NB8); Phosphatidylglycerophosphatase and protein-tyrosine phosphatase 1 (PTPMT1, Q8WUK0); Cardiolipin synthase (CRLS1, Q9UJA2); Glycerol-3-phosphate acyltransferase

## Genes in the diagram
GPAM

## Metabolites
Coenzyme A; Cytidine monophosphate; Cytidine triphosphate; Dihydroxyacetone phosphate; Glycerol 3-phosphate; Hydrogen Ion; Lauroyl-CoA; LysoPA(12:0/0:0); NAD; NADH; PG(16:0/16:0); Phosphate; Pyrophosphate; Tridecanoyl-CoA; Water

## Reactions among these elements
1. Dihydroxyacetone phosphate + NADH => Glycerol 3-phosphate + NAD; enzyme: Glycerol-3-phosphate dehydrogenase [NAD(+)], cytoplasmic (GPD1)
2. Lauroyl-CoA + Glycerol 3-phosphate => Coenzyme A + LysoPA(12:0/0:0); enzyme: Glycerol-3-phosphate acyltransferase (GPAM), glycerol-3-phosphate acyltransferase

## References
PMID 16678169, PMID 21173190, PMID 22409430, PMID 16460752, PMID 24549054, PMID 7772607, PMID 14702039, PMID 17974005